A KEGG organism pathway
Organism: Bacillus anthracis Ames Ancestor (Prokaryotes > Bacteria > Bacilli > Bacillus)
Derived from the reference map by orthology, which does not show that the pathway is active here.

Reaction sequence 1:
1. L-Aspartate => 4-Phospho-L-aspartate. ATP + L-Aspartate <=> ADP + 4-Phospho-L-aspartate (R00480, EC 2.7.2.4). Catalysed by aspartate kinase: dapG1 (GBAA_1811), dapG2 (GBAA_3936).
2. 4-Phospho-L-aspartate => L-Aspartate 4-semialdehyde. L-Aspartate 4-semialdehyde + Orthophosphate + NADP+ <=> 4-Phospho-L-aspartate + NADPH + H+ (R02291, EC 1.2.1.11). Catalysed by aspartate-semialdehyde dehydrogenase: asd1 (GBAA_2436), asd2 (GBAA_3937).
3. L-Aspartate 4-semialdehyde => (2S,4S)-4-Hydroxy-2,3,4,5-tetrahydrodipicolinate. L-Aspartate 4-semialdehyde + Pyruvate <=> (2S,4S)-4-Hydroxy-2,3,4,5-tetrahydrodipicolinate + H2O (R10147, EC 4.3.3.7). Catalysed by 4-hydroxy-tetrahydrodipicolinate synthase: dapA1 (GBAA_2832), dapA2 (GBAA_3935).
4. (2S,4S)-4-Hydroxy-2,3,4,5-tetrahydrodipicolinate => 2,3,4,5-Tetrahydrodipicolinate. 2,3,4,5-Tetrahydrodipicolinate + NAD+ + H2O <=> (2S,4S)-4-Hydroxy-2,3,4,5-tetrahydrodipicolinate + NADH + H+ (R04198, EC 1.17.1.8). Catalysed by 4-hydroxy-tetrahydrodipicolinate reductase: dapB (GBAA_1555). Alternatively: 2,3,4,5-Tetrahydrodipicolinate + NADP+ + H2O <=> (2S,4S)-4-Hydroxy-2,3,4,5-tetrahydrodipicolinate + NADPH + H+ (R04199, EC 1.17.1.8). Catalysed by 4-hydroxy-tetrahydrodipicolinate reductase: dapB.
5. 2,3,4,5-Tetrahydrodipicolinate => N-Acetyl-L-2-amino-6-oxopimelate. 2,3,4,5-Tetrahydrodipicolinate + Acetyl-CoA + H2O <=> N-Acetyl-L-2-amino-6-oxopimelate + CoA (R04364, EC 2.3.1.89). Catalysed by tetrahydrodipicolinate N-acetyltransferase: GBAA_4194.
6. N-Acetyl-L-2-amino-6-oxopimelate => N6-Acetyl-LL-2,6-diaminoheptanedioate. N6-Acetyl-LL-2,6-diaminoheptanedioate + 2-Oxoglutarate <=> N-Acetyl-L-2-amino-6-oxopimelate + L-Glutamate (R04467, EC 2.6.1.-). Catalysed by aminotransferase: GBAA_4225.
7. N6-Acetyl-LL-2,6-diaminoheptanedioate <=> LL-2,6-Diaminoheptanedioate. N6-Acetyl-LL-2,6-diaminoheptanedioate + H2O <=> Acetate + LL-2,6-Diaminoheptanedioate (R02733, EC 3.5.1.47). Catalysed by N-acetyldiaminopimelate deacetylase: GBAA_4193.
8. LL-2,6-Diaminoheptanedioate <=> meso-2,6-Diaminoheptanedioate (R02735, EC 5.1.1.7). Catalysed by diaminopimelate epimerase: dapF (GBAA_5170).
9. meso-2,6-Diaminoheptanedioate => L-Lysine. meso-2,6-Diaminoheptanedioate <=> L-Lysine + CO2 (R00451, EC 4.1.1.20). Catalysed by diaminopimelate decarboxylase: lysA (GBAA_1438).

Further reactions:
* N-Succinyl-2-L-amino-6-oxoheptanedioate <=> N-Succinyl-LL-2,6-diaminoheptanedioate. N-Succinyl-LL-2,6-diaminoheptanedioate + 2-Oxoglutarate <=> N-Succinyl-2-L-amino-6-oxoheptanedioate + L-Glutamate (R04475, EC 2.6.1.17). Catalysed by acetylornithine/N-succinyldiaminopimelate aminotransferase: GBAA_3029, argD (GBAA_4352).
* 2,3,4,5-Tetrahydrodipicolinate <=> LL-2,6-Diaminoheptanedioate. LL-2,6-Diaminoheptanedioate + 2-Oxoglutarate <=> 2,3,4,5-Tetrahydrodipicolinate + L-Glutamate + H2O (R07613, EC 2.6.1.83). Catalysed by LL-diaminopimelate aminotransferase: GBAA_2899.
* meso-2,6-Diaminoheptanedioate => UDP-N-acetylmuramoyl-L-alanyl-gamma-D-glutamyl-meso-2,6-diaminopimelate. ATP + UDP-N-acetylmuramoyl-L-alanyl-D-glutamate + meso-2,6-Diaminoheptanedioate <=> ADP + Orthophosphate + UDP-N-acetylmuramoyl-L-alanyl-gamma-D-glutamyl-meso-2,6-diaminopimelate (R02788, EC 6.3.2.13). Catalysed by UDP-N-acetylmuramoyl-L-alanyl-D-glutamate--2,6-diaminopimelate ligase: murE (GBAA_4053).
* UDP-N-acetylmuramoyl-L-alanyl-gamma-D-glutamyl-meso-2,6-diaminopimelate => UDP-N-acetylmuramoyl-L-alanyl-D-glutamyl-6-carboxy-L-lysyl-D-alanyl-D-alanine. ATP + UDP-N-acetylmuramoyl-L-alanyl-gamma-D-glutamyl-meso-2,6-diaminopimelate + D-Alanyl-D-alanine <=> ADP + Orthophosphate + UDP-N-acetylmuramoyl-L-alanyl-D-glutamyl-6-carboxy-L-lysyl-D-alanyl-D-alanine (R04617, EC 6.3.2.10). Catalysed by UDP-N-acetylmuramoyl-tripeptide--D-alanyl-D-alanine ligase: murF (GBAA_0246).
* L-Homoserine <=> L-Aspartate 4-semialdehyde. L-Homoserine + NAD+ <=> L-Aspartate 4-semialdehyde + NADH + H+ (R01773, EC 1.1.1.3). Catalysed by homoserine dehydrogenase: GBAA_2608, hom1 (GBAA_1968), hom2 (GBAA_5654).
* L-Homoserine <=> L-Aspartate 4-semialdehyde. L-Homoserine + NADP+ <=> L-Aspartate 4-semialdehyde + NADPH + H+ (R01775, EC 1.1.1.3). Catalysed by homoserine dehydrogenase: GBAA_2608, hom1, hom2.

This pathway is Lysine biosynthesis - Bacillus anthracis Ames Ancestor.
KEGG pathway bar00300
Class: Metabolism > Amino acid metabolism

Modules complete in this genome:
* Lysine biosynthesis, DAP aminotransferase pathway, aspartate => lysine (M00527)
* Lysine biosynthesis, acetyl-DAP pathway, aspartate => lysine (M00525)
